One subsystem of AGORA 1.03 Mobiluncus curtisii ATCC 43063, a genome-scale metabolic model of Mobiluncus curtisii ATCC 43063: 33 reactions and 19 genes.

- CMP + 2 proton + Plasmenylethanolamine <=> 1-Alkenyl-2-acylglycerol + CDP-ethanolamine(1-) in the cytosol. R07384, encoded by g.2215.peg.95.
- Ethanolamine => acetaldehyde + Ammonium in the cytosol. Ethanolamine ammonia-lyase (EC 4.3.1.7), encoded by g.2215.peg.1266.
- Acetyl-CoA + D-Glucosamine 1-phosphate => N-Acetyl-D-glucosamine 1-phosphate + Coenzyme A + proton in the cytosol. glucosamine-1-phosphate N-acetyltransferase (EC 2.3.1.157, 2.3.1.4), encoded by 548479.6.peg.446.
- ATP + Ammonium + Undecaprenyl-diphospho-N-acetylmuramoyl-(N-acetylglucosamine)-L-alanyl-D-glutamyl-L-lysyl-D-alanyl-D-alanine => ADP + proton + hydrogenphosphate + Undecaprenyl-diphospho-N-acetylmuramoyl-(N-acetylglucosamine)-L-alanyl-D-glutaminyl-L-lysyl-D-alanyl-D-alanine in the cytosol. glutamine synthetase (uaaAgld) (EC 6.3.1.2), encoded by g.2215.peg.17 or g.2215.peg.221.
- D-Glucosamine 1-phosphate <=> D-Glucosamine 6-phosphate in the cytosol. phosphoglucosamine mutase (EC 5.4.2.10), encoded by 548479.6.peg.284.
- dTDP-4-dehydro-6-deoxy-alpha-D-glucose(2-) => dTDP-4-dehydro-6-deoxy-L-mannose(2-) in the cytosol. DTDP-4-Dehydrorhamnose 3, 5-Epimerase (EC 5.1.3.13), encoded by g.2215.peg.966.
- Myristoyllipoteichoic acid (n=24), linked, unsubstituted + 24 UDP-N-acetyl-alpha-D-glucosamine(2-) <=> 24 proton + Myristoyllipoteichoic acid (n=24), linked, N-acetyl-D-glucosamine + 24 UDP in the cytosol. myristoyl-lipoteichoic acid synthesis (n=24), linked, N-acetylglucosamine substituted, encoded by g.2215.peg.799.
- Palmitoyllipoteichoic acid (n=24), linked, unsubstituted + 24 UDP-N-acetyl-alpha-D-glucosamine(2-) <=> 24 proton + Palmitoyllipoteichoic acid (n=24), linked, N-acetyl-D-glucosamine + 24 UDP in the cytosol. palmitoyl-lipoteichoic acid synthesis (n=24), linked, N-acetylglucosamine substituted, encoded by g.2215.peg.799.
- Stearoyllipoteichoic acid (n=24), linked, unsubstituted + 24 UDP-N-acetyl-alpha-D-glucosamine(2-) <=> 24 proton + Stearoyllipoteichoic acid (n=24), linked, N-acetyl-D-glucosamine + 24 UDP in the cytosol. stearoyl-lipoteichoic acid synthesis (n=24), linked, N-acetylglucosamine substituted, encoded by g.2215.peg.799.
- Anteisopentadecanoyllipoteichoic acid (n=24), linked, unsubstituted + 24 UDP-N-acetyl-alpha-D-glucosamine(2-) <=> Anteisopentadecanoyllipoteichoic acid (n=24), linked, N-acetyl-D-glucosamine + 24 proton + 24 UDP in the cytosol. anteisopentadecanoyl-lipoteichoic acid synthesis (n=24), linked, N-acetylglucosamine substituted, encoded by g.2215.peg.799.
- Anteisoheptadecanoyllipoteichoic acid (n=24), linked, unsubstituted + 24 UDP-N-acetyl-alpha-D-glucosamine(2-) <=> Anteisoheptadecanoyllipoteichoic acid (n=24), linked, N-acetyl-D-glucosamine + 24 proton + 24 UDP in the cytosol. anteisoheptadecanoyl-lipoteichoic acid synthesis (n=24), linked, N-acetylglucosamine substituted, encoded by g.2215.peg.799.
- Isotetradecanoyllipoteichoic acid (n=24), linked, unsubstituted + 24 UDP-N-acetyl-alpha-D-glucosamine(2-) <=> 24 proton + Isotetradecanoyllipoteichoic acid (n=24), linked, N-acetyl-D-glucosamine + 24 UDP in the cytosol. isotetradecanoyl-lipoteichoic acid synthesis (n=24), linked, N-acetylglucosamine substituted, encoded by g.2215.peg.799.
- Isopentadecanoyllipoteichoic acid (n=24), linked, unsubstituted + 24 UDP-N-acetyl-alpha-D-glucosamine(2-) <=> 24 proton + Isopentadecanoyllipoteichoic acid (n=24), linked, N-acetyl-D-glucosamine + 24 UDP in the cytosol. isopentadecanoyl-lipoteichoic acid synthesis (n=24), linked, N-acetylglucosamine substituted, encoded by g.2215.peg.799.
- Isohexadecanoyllipoteichoic acid (n=24), linked, unsubstituted + 24 UDP-N-acetyl-alpha-D-glucosamine(2-) <=> 24 proton + Isohexadecanoyllipoteichoic acid (n=24), linked, N-acetyl-D-glucosamine + 24 UDP in the cytosol. isohexadecanoyl-lipoteichoic acid synthesis (n=24), linked, N-acetylglucosamine substituted, encoded by g.2215.peg.799.
- Isoheptadecanoyllipoteichoic acid (n=24), linked, unsubstituted + 24 UDP-N-acetyl-alpha-D-glucosamine(2-) <=> 24 proton + Isoheptadecanoyllipoteichoic acid (n=24), linked, N-acetyl-D-glucosamine + 24 UDP in the cytosol. isoheptadecanoyl-lipoteichoic acid synthesis (n=24), linked, N-acetylglucosamine substituted, encoded by g.2215.peg.799.
- Peptidoglycan polymer (n-1 subunits) + Prenol-45n teichoic acid-alanine substituted <=> glycerol teichoic acid (n=45), linked, D-ala substituted + Undecaprenyl phosphate in the cytosol. Teichoic acid D-alanine substituted export, encoded by unknown gene and g.2215.peg.315.
- UDP-N-acetyl-alpha-D-glucosamine(2-) + Undecaprenyl phosphate => UMP + Undecaprenyl diphospho N-acetyl-glucosamine in the cytosol. UDP-N-acetylglucosamine:undecaprenylphosphate N-acetylglucosamine -1-phosphate transferase, encoded by g.2215.peg.799.
- UDP-N-acetylmuramoyl-L-alanyl-gamma-D-glutamyl-L-lysyl-D-alanyl-D-alanine + Undecaprenyl phosphate => Undecaprenyl-diphospho-N-acetylmuramoyl-L-alanyl-gamma-D-glutamyl-L-lysyl-D-alanyl-D-alanine + UMP in the cytosol. phospho-N-acetylmuramoyl-pentapeptide-transferase (gamma-glutamate) (EC 2.7.8.13), encoded by g.2215.peg.95.
- Undecaprenyl-diphospho-N-acetylmuramoyl-L-alanyl-gamma-D-glutamyl-L-lysyl-D-alanyl-D-alanine + UDP-N-acetyl-alpha-D-glucosamine(2-) => proton + Undecaprenyl-diphospho-N-acetylmuramoyl-(N-acetylglucosamine)-L-alanyl-gamma-D-glutamyl-L-lysyl-D-alanyl-D-alanine + UDP in the cytosol. UDP-N-acetylglucosamine-N-acetylmuramyl-(pentapeptide)pyrophosphoryl-undecaprenol N-acetylglucosamine transferase (EC 2.4.1.227), encoded by g.2215.peg.26.
- ATP + Ammonium + Undecaprenyl-diphospho-N-acetylmuramoyl-(N-acetylglucosamine)-L-alanyl-gamma-D-glutamyl-L-lysyl-D-alanyl-D-alanine => ADP + proton + hydrogenphosphate + Undecaprenyl-diphospho-N-acetylmuramoyl-(N-acetylglucosamine)-L-alanyl-D-isoglutaminyl-L-lysyl-D-alanyl-D-alanine in the cytosol. glutamine synthetase (uaaGgla) (EC 6.3.1.2, 6.3.5.-), encoded by g.2215.peg.17 or g.2215.peg.221.
- Undecaprenyl phosphate + UDP-N-acetylmuramoyl-L-alanyl-D-glutamyl-meso-2,6-diaminopimeloyl-D-alanyl-D-alanine => Undecaprenyl-diphospho-N-acetylmuramoyl-L-alanyl-D-glutamyl-meso-2,6-diaminopimeloyl-D-alanyl-D-alanine + UMP in the cytosol. phospho-N-acetylmuramoyl-pentapeptide-transferase (meso-2,6-diaminopimelate) (EC 2.7.8.13), encoded by g.2215.peg.95.
- UDP-N-acetyl-alpha-D-glucosamine(2-) + Undecaprenyl-diphospho-N-acetylmuramoyl-L-alanyl-D-glutamyl-meso-2,6-diaminopimeloyl-D-alanyl-D-alanine => proton + Undecaprenyl-diphospho-N-acetylmuramoyl-(N-acetylglucosamine)-L-ala-D-glu-meso-2,6-diaminopimeloyl-D-ala-D-ala + UDP in the cytosol. UDP-N-acetylglucosamine-N-acetylmuramyl-(pentapeptide)pyrophosphoryl-undecaprenol N-acetylglucosamine transferase (EC 2.4.1.227), encoded by g.2215.peg.26.
- ATP + Ammonium + Undecaprenyl-diphospho-N-acetylmuramoyl-(N-acetylglucosamine)-L-ala-D-glu-meso-2,6-diaminopimeloyl-D-ala-D-ala => ADP + proton + hydrogenphosphate + Undecaprenyl-diphospho-N-acetylmuramoyl-(N-acetylglucosamine)-L-alanyl-D-glutaminyl-meso-2,6-diaminopimeloyl-D-alanyl-D-alanine in the cytosol. glutamine synthetase (uaagmda) (EC 6.3.1.2), encoded by g.2215.peg.221 or g.2215.peg.17.
- Peptidoglycan polymer (n-1 subunits) + proton + Undecaprenyl-diphospho-N-acetylmuramoyl-(N-acetylglucosamine)-L-ala-D-glu-meso-2,6-diaminopimeloyl-D-ala-D-ala => Peptidoglycan polymer (n subunits) + carbon dioxide + Undecaprenyl diphosphate in the cytosol. Peptidoglycan subunit synthesis, encoded by g.2215.peg.1218 or g.2215.peg.1586.
- Water + Undecaprenyl diphosphate => proton + hydrogenphosphate + Undecaprenyl phosphate in the cytosol. undecaprenyl-diphosphatase, encoded by g.2215.peg.1372.
- Peptidoglycan polymer (n-1 subunits) + Prenol-45n teichoic acid-glucose substituted <=> glycerol teichoic acid (n=45), linked, glucose substituted + Undecaprenyl phosphate in the cytosol. Teichoic acid glucose substituted export, encoded by g.2215.peg.315 and unknown gene.
- Peptidoglycan polymer (n-1 subunits) + Prenol-45n teichoic acid <=> glycerol teichoic acid (n=45), linked, unsubstituted + Undecaprenyl phosphate in the cytosol. Teichoic acid unsubstituted export, encoded by unknown gene and g.2215.peg.315.
- proton + Nicotinamide adenine dinucleotide phosphate - reduced + UDP-N-acetyl-3-O-(1-carboxyvinyl)-D-glucosamine => Nicotinamide adenine dinucleotide phosphate + UDP-N-acetylmuramate in the cytosol. UDP-N-acetylenolpyruvoylglucosamine reductase (EC 1.3.1.98), encoded by g.2215.peg.1424.
- L-alanine + ATP + UDP-N-acetylmuramate => ADP + proton + hydrogenphosphate + UDP-N-acetylmuramoyl-L-alanine in the cytosol. UDP-N-acetylmuramoyl-L-alanine synthetase (EC 6.3.2.8), encoded by g.2215.peg.602.
- ATP + D-Glutamate + UDP-N-acetylmuramoyl-L-alanine => ADP + proton + hydrogenphosphate + UDP-N-acetylmuramoyl-L-alanyl-D-glutamate in the cytosol. UDP-N-acetylmuramoyl-L-alanyl-D-glutamate synthetase (EC 6.3.2.9), encoded by g.2215.peg.233.
- meso-2,6-Diaminoheptanedioate + ATP + UDP-N-acetylmuramoyl-L-alanyl-D-glutamate => ADP + proton + hydrogenphosphate + UDP-N-acetylmuramoyl-L-alanyl-D-gamma-glutamyl-meso-2,6-diaminopimelate in the cytosol. UDP-N-acetylmuramoyl-L-alanyl-D-glutamyl-meso-2,6-diaminopimelate synthetase (EC 6.3.2.13), encoded by g.2215.peg.2.
- D-Alanyl-D-alanine + ATP + UDP-N-acetylmuramoyl-L-alanyl-D-gamma-glutamyl-meso-2,6-diaminopimelate => ADP + proton + hydrogenphosphate + UDP-N-acetylmuramoyl-L-alanyl-D-glutamyl-meso-2,6-diaminopimeloyl-D-alanyl-D-alanine in the cytosol. UDP-N-acetylmuramoyl-L-alanyl-D-glutamyl-meso-2,6-diaminopimeloyl-D-alanyl-D-alanine synthetase (EC 6.3.2.10), encoded by g.2215.peg.474.
- Farnesyl diphosphate + 8 Isopentenyl diphosphate => 8 Diphosphate + Undecaprenyl diphosphate in the cytosol. Undecaprenyl diphosphate synthase (EC 2.5.1, 2.5.1.31, 2.5.1.), encoded by g.2215.peg.830.

Genes: g.2215.peg.799, g.2215.peg.95, g.2215.peg.1266, 548479.6.peg.446, g.2215.peg.17, g.2215.peg.221, g.2215.peg.1218, g.2215.peg.1586, 548479.6.peg.284, g.2215.peg.966, g.2215.peg.315, g.2215.peg.2, g.2215.peg.26, g.2215.peg.233, g.2215.peg.602, g.2215.peg.1424, g.2215.peg.1372, g.2215.peg.830, g.2215.peg.474

Subsystem: Cell wall biosynthesis